# Biosynthesis of nucleotide sugars - Metallosphaera sedula Ron 12/II
KEGG pathway mpru01250
Organism: Metallosphaera sedula Ron 12/II (Prokaryotes > Archaea > Thermoproteota > Metallosphaera)
The steps and any description are KEGG's general ones. This genome's genes are matched to them by orthology.
Class: Pathway map

UDP-GalNAc biosynthesis, Fru-6P => UDP-GalNAc (module M01002, complete in this genome)
1. D-Fructose 6-phosphate => D-Glucosamine 6-phosphate. L-Glutamine + D-Fructose 6-phosphate <=> L-Glutamate + D-Glucosamine 6-phosphate (R00768, EC 2.6.1.16). Catalysed by glutamine---fructose-6-phosphate transaminase (isomerizing): glmS (DFR88_10265).
2. D-Glucosamine 6-phosphate <=> D-Galactosamine 6-phosphate (R12220, EC 5.1.3.42). Catalysed by D-glucosamine-6-phosphate 4-epimerase: DFR88_07765, DFR88_08925.
3. D-Galactosamine 6-phosphate <=> alpha-D-Galactosamine 1-phosphate (R12221, EC 5.4.2.13). Catalysed by phosphogalactosamine/phosphoglucosamine mutase: glmM (DFR88_05505).
4. alpha-D-Galactosamine 1-phosphate => N-Acetyl-alpha-D-galactosamine 1-phosphate. Acetyl-CoA + alpha-D-Galactosamine 1-phosphate <=> CoA + N-Acetyl-alpha-D-galactosamine 1-phosphate (R12242, EC 2.3.1.276). Catalysed by UDP-N-acetylglucosamine diphosphorylase / glucose-1-phosphate thymidylyltransferase / UDP-N-acetylgalactosamine diphosphorylase / glucosamine-1-phosphate N-acetyltransferase / galactosamine-1-phosphate N-acetyltransferase: DFR88_06325.
5. N-Acetyl-alpha-D-galactosamine 1-phosphate => UDP-N-acetyl-D-galactosamine. UTP + N-Acetyl-alpha-D-galactosamine 1-phosphate <=> Diphosphate + UDP-N-acetyl-D-galactosamine (R10183, EC 2.7.7.83). Catalysed by UDP-N-acetylglucosamine diphosphorylase / glucose-1-phosphate thymidylyltransferase / UDP-N-acetylgalactosamine diphosphorylase / glucosamine-1-phosphate N-acetyltransferase / galactosamine-1-phosphate N-acetyltransferase: DFR88_06325.

dTDP-L-Rha biosynthesis, Glc-1P => dTDP-L-Rha (module M00793, complete in this genome)
1. D-Glucose 1-phosphate => dTDP-glucose. dTTP + D-Glucose 1-phosphate <=> Diphosphate + dTDP-glucose (R02328, EC 2.7.7.24). Catalysed by glucose-1-phosphate thymidylyltransferase: DFR88_08990, DFR88_10260; UDP-N-acetylglucosamine diphosphorylase / glucose-1-phosphate thymidylyltransferase / UDP-N-acetylgalactosamine diphosphorylase / glucosamine-1-phosphate N-acetyltransferase / galactosamine-1-phosphate N-acetyltransferase: DFR88_06325.
2. dTDP-glucose => dTDP-4-oxo-6-deoxy-D-glucose. dTDP-glucose <=> dTDP-4-oxo-6-deoxy-D-glucose + H2O (R06513, EC 4.2.1.46). Catalysed by dTDP-glucose 4,6-dehydratase: rfbB (DFR88_08955).
3. dTDP-4-oxo-6-deoxy-D-glucose <=> dTDP-4-dehydro-beta-L-rhamnose (R06514, EC 5.1.3.13). Catalysed by dTDP-4-dehydrorhamnose 3,5-epimerase: rfbC (DFR88_08950).
4. dTDP-4-dehydro-beta-L-rhamnose => dTDP-L-rhamnose. dTDP-L-rhamnose + NADP+ <=> dTDP-4-dehydro-beta-L-rhamnose + NADPH + H+ (R02777, EC 1.1.1.133). Catalysed by dTDP-4-dehydrorhamnose reductase: rfbD (DFR88_00080), DFR88_02900.

UDP-GlcNAc biosynthesis, prokaryotes, Fru-6P => UDP-GlcNAc (module M00909, complete in this genome)
1. D-Fructose 6-phosphate => D-Glucosamine 6-phosphate. Reaction R00768 (glmS), as in step 1 of module M01002.
2. D-Glucosamine 6-phosphate => alpha-D-Glucosamine 1-phosphate. alpha-D-Glucosamine 1-phosphate <=> D-Glucosamine 6-phosphate (R02060, EC 5.4.2.10). Catalysed by phosphogalactosamine/phosphoglucosamine mutase: glmM.
3. alpha-D-Glucosamine 1-phosphate => N-Acetyl-alpha-D-glucosamine 1-phosphate. Acetyl-CoA + alpha-D-Glucosamine 1-phosphate <=> CoA + N-Acetyl-alpha-D-glucosamine 1-phosphate (R05332, EC 2.3.1.157). Catalysed by UDP-N-acetylglucosamine diphosphorylase / glucose-1-phosphate thymidylyltransferase / UDP-N-acetylgalactosamine diphosphorylase / glucosamine-1-phosphate N-acetyltransferase / galactosamine-1-phosphate N-acetyltransferase: DFR88_06325.
4. N-Acetyl-alpha-D-glucosamine 1-phosphate => UDP-N-acetyl-alpha-D-glucosamine. UTP + N-Acetyl-alpha-D-glucosamine 1-phosphate <=> Diphosphate + UDP-N-acetyl-alpha-D-glucosamine (R00416, EC 2.7.7.23). Catalysed by UDP-N-acetylglucosamine diphosphorylase / glucose-1-phosphate thymidylyltransferase / UDP-N-acetylgalactosamine diphosphorylase / glucosamine-1-phosphate N-acetyltransferase / galactosamine-1-phosphate N-acetyltransferase: DFR88_06325.

UDP-Xyl/L-Ara biosynthesis, UDP-Glc => UDP-Xyl => UDP-L-Ala (module M00997, partly present)
1. UDP-glucose => UDP-glucuronate. UDP-glucose + H2O + 2 NAD+ <=> UDP-glucuronate + 2 NADH + 2 H+ (R00286, EC 1.1.1.22). Catalysed by UDPglucose 6-dehydrogenase: DFR88_09155.
2. UDP-glucuronate => UDP-D-xylose. UDP-glucuronate <=> UDP-D-xylose + CO2 (R01384, EC 4.1.1.35). Catalysed by UDP-glucuronate decarboxylase: DFR88_09160.
3. UDP-D-xylose <=> UDP-L-arabinose. Reaction R01473. No gene is listed for this step.

Further reactions
D-Mannose 1-phosphate => GDP-mannose. GTP + D-Mannose 1-phosphate <=> Diphosphate + GDP-mannose (R00885, EC 2.7.7.13). Catalysed by mannose-1-phosphate guanylyltransferase: DFR88_08730.
GDP-mannose => GDP-4-dehydro-6-deoxy-D-mannose. GDP-mannose <=> GDP-4-dehydro-6-deoxy-D-mannose + H2O (R00888, EC 4.2.1.47). Catalysed by GDPmannose 4,6-dehydratase: DFR88_08960.
D-Glucose 1-phosphate => UDP-glucose. UTP + D-Glucose 1-phosphate <=> Diphosphate + UDP-glucose (R00289, EC 2.7.7.9). Catalysed by UTP--glucose-1-phosphate uridylyltransferase: DFR88_09150.
UDP-glucose <=> UDP-alpha-D-galactose (R00291, EC 5.1.3.2). Catalysed by UDP-glucose 4-epimerase: DFR88_05770.
UDP-glucose => UDP-6-sulfoquinovose. UDP-glucose + Sulfite <=> UDP-6-sulfoquinovose + H2O (R05775, EC 3.13.1.1). Catalysed by UDP-sulfoquinovose synthase: DFR88_05410.

Modules complete in this genome
dTDP-L-Rha biosynthesis, Glc-1P => dTDP-L-Rha (M00793)
UDP-GlcNAc biosynthesis, prokaryotes, Fru-6P => UDP-GlcNAc (M00909)
UDP-GalNAc biosynthesis, Fru-6P => UDP-GalNAc (M01002)
